De Novo Triacylglycerol Biosynthesis TG(i-15:0/18:3(9Z,12Z,15Z)/20:5(5Z,8Z,11Z,14Z,17Z)) (SMP0085702, PW086721)

Organism: Caenorhabditis elegans
Category: Metabolic

Reactions and transport:
1. NADH + Dihydroxyacetone phosphate + Hydrogen Ion => NAD + Glycerol 3-phosphate; enzyme: Glycerol-3-phosphate dehydrogenase [NAD(+)], cytoplasmic (gpdh-2)
2. Isopentadecanoyl-CoA + Glycerol 3-phosphate => Coenzyme A + LPA(i-15:0/0:0); enzyme: Probable glycerol-3-phosphate acyltransferase, mitochondrial (acl-6)
3. Transport: LPA(i-15:0/0:0) [Mitochondrial Outer Membrane] => LPA(i-15:0/0:0) [Endoplasmic Reticulum Membrane]
4. LPA(i-15:0/0:0) + alpha-Linolenoyl-CoA => Coenzyme A + PA(i-15:0/18:3(9Z,12Z,15Z)); enzyme: Putative 1-acyl-sn-glycerol-3-phosphate acyltransferase acl-1 (acl-1)
5. Water + PA(i-15:0/18:3(9Z,12Z,15Z)) => DG(i-15:0/18:3(9Z,12Z,15Z)/0:0) + Phosphate; enzyme: LiPIN (Mammalian lipodystrophy associated) homolog (lpin-1)
6. DG(i-15:0/18:3(9Z,12Z,15Z)/0:0) + Eicosapentaenoyl-CoA => Coenzyme A + TG(i-15:0/18:3(9Z,12Z,15Z)/20:5(5Z,8Z,11Z,14Z,17Z)); enzyme: O-acyltransferase (mboa-2)

Linked pathways:
Glycolysis via Dihydroxyacetone phosphate

Proteins:
Probable glycerol-3-phosphate dehydrogenase 2 (gpdh-2, P34517); O-acyltransferase (mboa-2, Q9NCE1); LiPIN (Mammalian lipodystrophy associated) homolog (lpin-1, Q9XXT5); Putative 1-acyl-sn-glycerol-3-phosphate acyltransferase acl-1 (acl-1, Q93841); Probable glycerol-3-phosphate acyltransferase, mitochondrial (acl-6, Q22949)

Metabolites:
Coenzyme A; DG(i-15:0/18:3(9Z,12Z,15Z)/0:0); Dihydroxyacetone phosphate; Eicosapentaenoyl-CoA; Glycerol 3-phosphate; Hydrogen Ion; Isopentadecanoyl-CoA; LPA(i-15:0/0:0); NAD; NADH; PA(i-15:0/18:3(9Z,12Z,15Z)); Phosphate; TG(i-15:0/18:3(9Z,12Z,15Z)/20:5(5Z,8Z,11Z,14Z,17Z)); Water; alpha-Linolenoyl-CoA

Summary:
A triglyceride (TG, triacylglycerol, TAG, or triacylglyceride) is an ester derived from glycerol and three fatty acids. Triglycerides are the main constituents of body fat in humans and other animals, as well as vegetable fat (Wikipedia). De novo biosynthesis of triglycerides is also known as the phosphatidic acid pathway. All membrane-localized enzymes are coloured dark green in the image. First, dihydroxyacetone phosphate (or glycerone phosphate) from glycolysis is used by the cytoplasmic enzyme glycerol-3-phosphate dehydrogenase [NAD(+)] to synthesize sn-glycerol 3-phosphate. Second, the mitochondrial outer membrane enzyme glycerol-3-phosphate acyltransferase esterifies an acyl-group to the sn-1 position of sn-glycerol 3-phosphate to form 1-acyl-sn-glycerol 3-phosphate (lysophosphatidic acid or LPA). The next three steps are localized to the endoplasmic reticulum membrane. The enzyme 1-acyl-sn-glycerol-3-phosphate acyltransferase converts LPA into phosphatidic acid (1,2-diacyl-sn-glycerol 3-phosphate) by esterifying an acyl-group to the sn-2 position of the glycerol backbone. Next, phosphatidate phosphatase catalyzes the conversion of phosphatidic acid into diacylglycerol. Last, the enzyme diacylglycerol O-acyltransferase synthesizes triacylglycerol from diacylglycerol and a fatty acyl-CoA.